AGORA2 Campylobacter jejuni subsp jejuni LMG 23218: Alanine and aspartate metabolism
Organism: Campylobacter jejuni subsp jejuni LMG 23218
10 reactions and 13 genes.

1. Alanine Racemase (ALAR), EC 5.1.1.1
   L-alanine <=> D-alanine  (cytosol)
   Genes: 889240.3.1515.peg

2. D-alanine--D-alanine ligase (EC 6.3.2.4) (ALAALA)
   2 D-alanine + ATP => ADP + D-Alanyl-D-alanine + proton + hydrogenphosphate  (cytosol)

3. N-Acetyl-L-Aspartate Amidohydrolase (NACASPAH), EC 3.5.1.15
   N-acetyl-L-aspartate(2-) + Water => Acetate + L-aspartate  (cytosol)
   Genes: CJE102_RS04410

4. Argininosuccinate Synthase (ARGSS), EC 6.3.4.5
   L-aspartate + ATP + L-citrulline => AMP + N(omega)-(L-Arginino)succinate + proton + Diphosphate  (cytosol)
   Genes: 889240.3.1057_23.peg

5. Argininosuccinate Lyase (ARGSL), EC 4.3.2.1
   N(omega)-(L-Arginino)succinate <=> L-arginine + Fumarate  (cytosol)
   Genes: 889240.3.1024_25.peg or 889240.3.1318_25.peg or 889240.3.690_26.peg

6. L Aspartate ammonia ligase ADP forming (ASPNH4L)
   L-aspartate + ATP + Ammonium <=> ADP + L-asparagine + proton + hydrogenphosphate  (cytosol)
   Genes: WP_002868684.1

7. L-Asparagine:hydroxylamine gamma-aspartyltransferase (HAGAT)
   L-asparagine + proton + Hydroxylamine <=> L-Aspartylhydroxamate + Ammonium  (cytosol)
   Genes: WP_002858460.1

8. L-Asparagine Amidohydrolase / Cyanoamino Acid Metabolism / Nitrogen Metabolism Ec:3.5.1.1 Ec:3.5.1.38 (r0127)
   L-asparagine + Water => L-aspartate + Ammonium  (cytosol)
   Genes: 889240.3.1312_15.peg

9. L-aspartase (ASPT), EC 4.3.1.1
   L-aspartate => Fumarate + Ammonium  (cytosol)
   Genes: CJE102_RS03960 or WP_002851742.1

10. Aspartate Transaminase (ASPTA), EC 2.6.1.1
   2-Oxoglutarate + L-aspartate <=> L-glutamate + Oxaloacetate  (cytosol)
   Genes: 889240.3.1567.peg or 889240.3.1628.peg